Purine degradation in an organism or community that the file does not name
Subsystem of A. niger genome-scale model (opencobra/cobratoolbox), a genome-scale metabolic model of an organism or community that the file does not name. It holds 28 reactions.

1. 5'-nucleotidase, EC 3.1.3.5
   AMP + H2O => Adenosine + Orthophosphate  (cytoplasm)

2. Purine nucleoside hydrolase, EC 3.2.2.1
   Adenosine + H2O => Adenine + D-Ribose  (cytoplasm)

3. AMP nucleosidase, EC 3.2.2.4
   AMP + H2O <=> Adenine + D-Ribose 5-phosphate  (cytoplasm)

4. Adenine deaminase, EC 3.5.4.2
   Adenine + H2O => Hypoxanthine + NH3  (cytoplasm)

5. Purine nucleotide phosphorylase, xanthosine phosphorylase, EC 2.4.2.1
   Deoxyinosine + Orthophosphate <=> Deoxy-ribose 1-phosphate + Hypoxanthine  (cytoplasm)

6. Purine nucleotide phosphorylase, xanthosine phosphorylase, EC 2.4.2.1
   Deoxyadenosine + Orthophosphate <=> Adenine + Deoxy-ribose 1-phosphate  (cytoplasm)

7. Purine nucleotide phosphorylase, xanthosine phosphorylase, EC 2.4.2.1
   Deoxyguanosine + Orthophosphate <=> Deoxy-ribose 1-phosphate + Guanine  (cytoplasm)

8. purine nucleosidase, EC 3.2.2.1
   Guanosine + Orthophosphate <=> Guanine + D-Ribose 5-phosphate  (cytoplasm)

9. Guanine aminohydrolase, EC 3.5.4.3
   Guanine + H2O <=> NH3 + Xanthine  (cytoplasm)

10. Xanthine dehydrogenase, EC 1.17.1.4
   H2O + Hypoxanthine + NAD(+) <=> NADH + Xanthine  (cytoplasm)

11. Purine nucleotide phosphorylase, xanthosine phosphorylase, EC 2.4.2.1
   Orthophosphate + Xanthosine <=> D-Ribose 1-phosphate + Xanthine  (cytoplasm)

12. Xanthine dehydrogenase (purine hydroxylase I), EC 1.17.1.4
   H2O + NAD(+) + Xanthine <=> NADH + Ureate  (cytoplasm)

13. Uricase, EC 1.7.3.3
   H2O + Oxygen + Ureate <=> Hydrogen peroxide + 5-hydroxyisourate  (cytoplasm)

14. Hydroxyisourate hydrolase + spontaneous conversion, EC 3.5.2.17
   H2O + 5-hydroxyisourate => Allantoin + CO2  (cytoplasm)

15. Allantoinase, EC 3.5.2.5
   Allantoin + H2O <=> Allantoate  (cytoplasm)

16. Allantoicase, EC 3.5.3.4
   Allantoate + H2O <=> (-)-Ureidoglycolate + Urea  (cytoplasm)

17. Ureidoglycolate hydrolase, EC 3.5.3.19
   H2O + (-)-Ureidoglycolate => CO2 + Glyoxylate + 2 NH3  (cytoplasm)

18. Adenosine deaminase, EC 3.5.4.4
   Adenosine + H2O => Inosine + NH3  (cytoplasm)

19. Purine nucleotide phosphorylase, xanthosine phosphorylase, EC 2.4.2.1
   Inosine + Orthophosphate => Hypoxanthine + D-Ribose 1-phosphate  (cytoplasm)

20. Purine nucleosidase/purine nucleoside hydrolase, EC 3.2.2.1
   H2O + Inosine => Hypoxanthine + D-Ribose  (cytoplasm)

21. 5'-nucleotidase, EC 3.1.3.5
   dAMP + H2O => Deoxyadenosine + Orthophosphate  (cytoplasm)

22. Adenine deaminase/adenosine deaminase, EC 3.5.4.4
   Deoxyadenosine + H2O => Deoxyinosine + NH3  (cytoplasm)

23. 5'-nucleotidase, EC 3.1.3.5
   H2O + IMP => Inosine + Orthophosphate  (cytoplasm)

24. purine nucleosidase, EC 3.2.2.1
   H2O + IMP => Hypoxanthine + D-Ribose 5-phosphate  (cytoplasm)

25. 5'-nucleotidase, EC 3.1.3.5
   GMP + H2O => Guanosine + Orthophosphate  (cytoplasm)

26. Purine nucleosidase/purine nucleoside hydrolase, EC 3.2.2.1
   Guanosine + H2O => Guanine + D-Ribose  (cytoplasm)

27. 5'-nucleotidase, EC 3.1.3.5
   dGMP + H2O => Deoxyguanosine + Orthophosphate  (cytoplasm)

28. 5'-nucleotidase, EC 3.1.3.5
   H2O + Xanthosine 5'-phosphate => Orthophosphate + Xanthosine  (cytoplasm)